Pathway: Biosynthesis of cofactors - Hathewaya histolytica
KEGG pathway hhw01240
Organism: Hathewaya histolytica (Prokaryotes > Bacteria > Clostridia > Hathewaya)
Projected from a reference pathway through KEGG orthologs, so not all of it need apply to this organism.
Only part of this genome's gene assignments is listed here.
Class: Pathway map

Cobalamin biosynthesis, anaerobic, uroporphyrinogen III => sirohydrochlorin => cobyrinate a,c-diamide (module M00924, complete in this genome):
1. Uroporphyrinogen III => Precorrin 2. 2 S-Adenosyl-L-methionine + Uroporphyrinogen III <=> 2 S-Adenosyl-L-homocysteine + Precorrin 2 (R03194, EC 2.1.1.107). Catalysed by uroporphyrinogen III methyltransferase / synthase: cysG_2 (NCTC503_00580).
2. Precorrin 2 => Sirohydrochlorin. Precorrin 2 + NAD+ <=> Sirohydrochlorin + NADH + H+ (R03947, EC 1.3.1.76). Catalysed by precorrin-2 dehydrogenase: cysG_1 (NCTC503_00578).
3. Sirohydrochlorin => Cobalt-sirohydrochlorin. Sirohydrochlorin + Cobalt ion <=> Cobalt-sirohydrochlorin + 2 H+ (R05807, EC 4.99.1.3). Catalysed by sirohydrochlorin cobaltochelatase: cbiK (NCTC503_00905).
4. Cobalt-sirohydrochlorin => Cobalt-factor III. Cobalt-sirohydrochlorin + S-Adenosyl-L-methionine <=> Cobalt-factor III + S-Adenosyl-L-homocysteine (R05808, EC 2.1.1.151). Catalysed by precorrin-2/cobalt-factor-2 C20-methyltransferase: cbiL (NCTC503_00914).
5. Cobalt-factor III => Cobalt-precorrin 4. S-Adenosyl-L-methionine + Cobalt-factor III + Reduced acceptor <=> S-Adenosyl-L-homocysteine + Cobalt-precorrin 4 + Acceptor (R11580, EC 2.1.1.272). Catalysed by precorrin-3B C17-methyltransferase / cobalt-factor III methyltransferase: cbiH (NCTC503_00917).
6. Cobalt-precorrin 4 => Cobalt-precorrin 5A. Cobalt-precorrin 4 + S-Adenosyl-L-methionine <=> Cobalt-precorrin 5A + S-Adenosyl-L-homocysteine (R05810, EC 2.1.1.271). Catalysed by precorrin-4/cobalt-precorrin-4 C11-methyltransferase: cbiF (NCTC503_00915).
7. Cobalt-precorrin 5A => Cobalt-precorrin 5B. Cobalt-precorrin 5A + H2O <=> Cobalt-precorrin 5B + Acetaldehyde (R07772, EC 3.7.1.12). Catalysed by cobalt-precorrin 5A hydrolase: cbiG (NCTC503_00916).
8. Cobalt-precorrin 5B => Cobalt-precorrin 6. Cobalt-precorrin 5B + S-Adenosyl-L-methionine <=> Cobalt-precorrin 6 + S-Adenosyl-L-homocysteine (R07773, EC 2.1.1.195). Catalysed by cobalt-precorrin-5B (C1)-methyltransferase: cbiD (NCTC503_00911).
9. Cobalt-precorrin 6 => Cobalt-dihydro-precorrin 6. Cobalt-precorrin 6 + NADH + H+ <=> Cobalt-dihydro-precorrin 6 + NAD+ (R05812, EC 1.3.1.106). Catalysed by precorrin-6A/cobalt-precorrin-6A reductase: cbiJ (NCTC503_00918).
10. Cobalt-dihydro-precorrin 6 => Cobalt-precorrin 7. Cobalt-dihydro-precorrin 6 + S-Adenosyl-L-methionine <=> Cobalt-precorrin 7 + S-Adenosyl-L-homocysteine + CO2 (R07774, EC 2.1.1.196). Catalysed by cobalt-precorrin-6B (C15)-methyltransferase: cbiT (NCTC503_00913).
11. Cobalt-precorrin 7 => Cobalt-precorrin 8. Cobalt-precorrin 7 + S-Adenosyl-L-methionine <=> Cobalt-precorrin 8 + S-Adenosyl-L-homocysteine (R07775, EC 2.1.1.289). Catalysed by cobalt-precorrin-7 (C5)-methyltransferase: cbiE (NCTC503_00912).
12. Cobalt-precorrin 8 <=> Cobyrinate (R05814, EC 5.4.99.60). Catalysed by precorrin-8X/cobalt-precorrin-8 methylmutase: cbiC (NCTC503_00910).
13. Cobyrinate => Cob(II)yrinate a,c diamide. Cobyrinate + 2 L-Glutamine + 2 ATP + 2 H2O <=> Cob(II)yrinate a,c diamide + 2 L-Glutamate + 2 ADP + 2 Orthophosphate (R05815, EC 6.3.5.11). Catalysed by cobyrinic acid a,c-diamide synthase: cobB (NCTC503_00909).

Riboflavin biosynthesis, plants and bacteria, GTP => riboflavin/FMN/FAD (module M00125, complete in this genome):
1. GTP => 2,5-Diamino-6-(5-phospho-D-ribosylamino)pyrimidin-4(3H)-one. GTP + 4 H2O <=> Formate + 2,5-Diamino-6-(5-phospho-D-ribosylamino)pyrimidin-4(3H)-one + 2 Orthophosphate (R00425, EC 3.5.4.25). Catalysed by 3,4-dihydroxy 2-butanone 4-phosphate synthase / GTP cyclohydrolase II: ribBA (NCTC503_02607).
2. 2,5-Diamino-6-(5-phospho-D-ribosylamino)pyrimidin-4(3H)-one => 5-Amino-6-(5'-phosphoribosylamino)uracil. 2,5-Diamino-6-(5-phospho-D-ribosylamino)pyrimidin-4(3H)-one + H2O <=> 5-Amino-6-(5'-phosphoribosylamino)uracil + Ammonia (R03459, EC 3.5.4.26). Catalysed by diaminohydroxyphosphoribosylaminopyrimidine deaminase / 5-amino-6-(5-phosphoribosylamino)uracil reductase: ribD (NCTC503_02609).
3. 5-Amino-6-(5'-phosphoribosylamino)uracil => 5-Amino-6-(5'-phospho-D-ribitylamino)uracil. 5-Amino-6-(5'-phospho-D-ribitylamino)uracil + NADP+ <=> 5-Amino-6-(5'-phosphoribosylamino)uracil + NADPH + H+ (R03458, EC 1.1.1.193). Catalysed by diaminohydroxyphosphoribosylaminopyrimidine deaminase / 5-amino-6-(5-phosphoribosylamino)uracil reductase: ribD.
4. 5-Amino-6-(5'-phospho-D-ribitylamino)uracil => 5-Amino-6-(1-D-ribitylamino)uracil. 5-Amino-6-(5'-phospho-D-ribitylamino)uracil + H2O <=> 5-Amino-6-(1-D-ribitylamino)uracil + Orthophosphate (R07280, EC 3.1.3.104). Catalysed by 5-amino-6-(5-phospho-D-ribitylamino)uracil phosphatase: ybjI (NCTC503_00801).
5. New starting compound: D-Ribulose 5-phosphate => L-3,4-Dihydroxybutan-2-one 4-phosphate. D-Ribulose 5-phosphate <=> L-3,4-Dihydroxybutan-2-one 4-phosphate + Formate (R07281, EC 4.1.99.12). Catalysed by 3,4-dihydroxy 2-butanone 4-phosphate synthase / GTP cyclohydrolase II: ribBA.
6. 5-Amino-6-(1-D-ribitylamino)uracil + L-3,4-Dihydroxybutan-2-one 4-phosphate => 6,7-Dimethyl-8-(D-ribityl)lumazine. 5-Amino-6-(1-D-ribitylamino)uracil + L-3,4-Dihydroxybutan-2-one 4-phosphate <=> 6,7-Dimethyl-8-(D-ribityl)lumazine + 2 H2O + Orthophosphate (R04457, EC 2.5.1.78). Catalysed by 6,7-dimethyl-8-ribityllumazine synthase: ribH (NCTC503_02606).
7. 6,7-Dimethyl-8-(D-ribityl)lumazine => Riboflavin. 2 6,7-Dimethyl-8-(D-ribityl)lumazine <=> Riboflavin + 5-Amino-6-(1-D-ribitylamino)uracil (R00066, EC 2.5.1.9). Catalysed by riboflavin synthase: ribE (NCTC503_02608).
8. Riboflavin => FMN. ATP + Riboflavin <=> ADP + FMN (R00549, EC 2.7.1.26). Catalysed by riboflavin kinase / FMN adenylyltransferase: ribF (NCTC503_01421).
9. FMN => FAD. ATP + FMN <=> Diphosphate + FAD (R00161, EC 2.7.7.2). Catalysed by riboflavin kinase / FMN adenylyltransferase: ribF.

Cobalamin biosynthesis, cobyrinate a,c-diamide => cobalamin (module M00122, complete in this genome):
1. Cob(II)yrinate a,c diamide => Adenosyl cobyrinate a,c diamide. 2 ATP + 2 Cob(II)yrinate a,c diamide + [Reduced NADPH---hemoprotein reductase] <=> 2 Triphosphate + 2 Adenosyl cobyrinate a,c diamide + [Oxidized NADPH---hemoprotein reductase] (R12184, EC 2.5.1.17). Catalysed by cob(I)alamin adenosyltransferase: yvqK (NCTC503_01911); cob(I)alamin adenosyltransferase: cobO (NCTC503_00924).
2. Adenosyl cobyrinate a,c diamide => Adenosyl cobyrinate hexaamide. Adenosyl cobyrinate a,c diamide + 4 L-Glutamine + 4 ATP + 4 H2O <=> Adenosyl cobyrinate hexaamide + 4 L-Glutamate + 4 Orthophosphate + 4 ADP (R05225, EC 6.3.5.10). Catalysed by adenosylcobyric acid synthase: cobQ_1 (NCTC503_00906).
3. Adenosyl cobyrinate hexaamide => Adenosyl cobinamide. Reaction R07302.
4. Adenosyl cobinamide => Adenosyl cobinamide phosphate. Adenosyl cobinamide + ATP <=> Adenosyl cobinamide phosphate + ADP (R05221, EC 2.7.1.156). Catalysed by adenosylcobinamide kinase / adenosylcobinamide-phosphate guanylyltransferase: cobU (NCTC503_00882). Alternatively: Adenosyl cobinamide + GTP <=> Adenosyl cobinamide phosphate + GDP (R06558, EC 2.7.1.156). Catalysed by adenosylcobinamide kinase / adenosylcobinamide-phosphate guanylyltransferase: cobU.
5. Adenosyl cobinamide phosphate => Adenosine-GDP-cobinamide. Adenosyl cobinamide phosphate + GTP <=> Adenosine-GDP-cobinamide + Diphosphate (R05222, EC 2.7.7.62). Catalysed by adenosylcobinamide kinase / adenosylcobinamide-phosphate guanylyltransferase: cobU.
6. New starting compound: Dimethylbenzimidazole => N1-(5-Phospho-alpha-D-ribosyl)-5,6-dimethylbenzimidazole. Nicotinate D-ribonucleotide + Dimethylbenzimidazole <=> Nicotinate + N1-(5-Phospho-alpha-D-ribosyl)-5,6-dimethylbenzimidazole + H+ (R04148, EC 2.4.2.21). Catalysed by nicotinate-nucleotide--dimethylbenzimidazole phosphoribosyltransferase: cobT (NCTC503_00880).
7. N1-(5-Phospho-alpha-D-ribosyl)-5,6-dimethylbenzimidazole => alpha-Ribazole. N1-(5-Phospho-alpha-D-ribosyl)-5,6-dimethylbenzimidazole + H2O <=> alpha-Ribazole + Orthophosphate (R04594, EC 3.1.3.73). Catalysed by alpha-ribazole phosphatase: cobC (NCTC503_00881).
8. Adenosine-GDP-cobinamide + alpha-Ribazole => Cobamide coenzyme. Cobamide coenzyme + GMP <=> Adenosine-GDP-cobinamide + alpha-Ribazole (R05223, EC 2.7.8.26). Catalysed by adenosylcobinamide-GDP ribazoletransferase: cobS (NCTC503_00883).

NAD biosynthesis, aspartate => quinolinate => NAD (module M00115, complete in this genome):
1. L-Aspartate => Iminoaspartate. L-Aspartate + Oxygen <=> Iminoaspartate + Hydrogen peroxide (R00481, EC 1.4.3.16). Catalysed by L-aspartate oxidase: nadB (NCTC503_02075).
2. Iminoaspartate => Quinolinate. Quinolinate + 2 H2O + Orthophosphate <=> Iminoaspartate + Glycerone phosphate (R04292, EC 2.5.1.72). Catalysed by quinolinate synthase: nadA (NCTC503_02076).
3. Quinolinate => Nicotinate D-ribonucleotide. Nicotinate D-ribonucleotide + Diphosphate + CO2 <=> Quinolinate + 5-Phospho-alpha-D-ribose 1-diphosphate (R03348, EC 2.4.2.19). Catalysed by nicotinate-nucleotide pyrophosphorylase (carboxylating): nadC (NCTC503_02074).
4. Nicotinate D-ribonucleotide => Deamino-NAD+. ATP + Nicotinate D-ribonucleotide <=> Diphosphate + Deamino-NAD+ (R03005, EC 2.7.7.18). Catalysed by nicotinate-nucleotide adenylyltransferase: nadD (NCTC503_01674).
5. Deamino-NAD+ => NAD+. ATP + Deamino-NAD+ + Ammonia <=> AMP + Diphosphate + NAD+ (R00189, EC 6.3.1.5). Catalysed by NAD+ synthase: nadE_1 (NCTC503_00243). Alternatively: ATP + Deamino-NAD+ + L-Glutamine + H2O <=> AMP + Diphosphate + NAD+ + L-Glutamate (R00257, EC 6.3.5.1). Catalysed by NAD+ synthase (glutamine-hydrolysing): nadE_2 (NCTC503_02097).

Coenzyme A biosynthesis, pantothenate => CoA (module M00120, complete in this genome):
1. Pantothenate => D-4'-Phosphopantothenate. ATP + Pantothenate <=> ADP + D-4'-Phosphopantothenate (R03018, EC 2.7.1.33). Catalysed by type III pantothenate kinase: coaX (NCTC503_02495).
2. D-4'-Phosphopantothenate => (R)-4'-Phosphopantothenoyl-L-cysteine. CTP + D-4'-Phosphopantothenate + L-Cysteine <=> CMP + Diphosphate + (R)-4'-Phosphopantothenoyl-L-cysteine (R04231, EC 6.3.2.5). Catalysed by phosphopantothenoylcysteine decarboxylase / phosphopantothenate---cysteine ligase: coaBC (NCTC503_01548).
3. (R)-4'-Phosphopantothenoyl-L-cysteine => Pantetheine 4'-phosphate. (R)-4'-Phosphopantothenoyl-L-cysteine <=> Pantetheine 4'-phosphate + CO2 (R03269, EC 4.1.1.36). Catalysed by phosphopantothenoylcysteine decarboxylase / phosphopantothenate---cysteine ligase: coaBC.
4. Pantetheine 4'-phosphate => Dephospho-CoA. ATP + Pantetheine 4'-phosphate <=> Diphosphate + Dephospho-CoA (R03035, EC 2.7.7.3). Catalysed by pantetheine-phosphate adenylyltransferase: coaD (NCTC503_01531).
5. Dephospho-CoA => CoA. ATP + Dephospho-CoA <=> ADP + CoA (R00130, EC 2.7.1.24). Catalysed by dephospho-CoA kinase: coaE (NCTC503_01075).

C1-unit interconversion, prokaryotes (module M00140, complete in this genome):
1. Tetrahydrofolate => 5,10-Methylenetetrahydrofolate. 5,10-Methylenetetrahydrofolate + Glycine + H2O <=> Tetrahydrofolate + L-Serine (R00945, EC 2.1.2.1). Catalysed by glycine hydroxymethyltransferase: glyA (NCTC503_02562).
2. 5,10-Methylenetetrahydrofolate <=> 5,10-Methenyltetrahydrofolate. 5,10-Methylenetetrahydrofolate + NADP+ <=> 5,10-Methenyltetrahydrofolate + NADPH (R01220, EC 1.5.1.5). Catalysed by methylenetetrahydrofolate dehydrogenase (NADP+) / methenyltetrahydrofolate cyclohydrolase: folD (NCTC503_01196).
3. 5,10-Methenyltetrahydrofolate <=> 10-Formyltetrahydrofolate. 5,10-Methenyltetrahydrofolate + H2O <=> 10-Formyltetrahydrofolate + H+ (R01655, EC 3.5.4.9). Catalysed by methylenetetrahydrofolate dehydrogenase (NADP+) / methenyltetrahydrofolate cyclohydrolase: folD; methenyltetrahydrofolate cyclohydrolase: fchA (NCTC503_01987).
4. 10-Formyltetrahydrofolate => Tetrahydrofolate. Tetrahydrofolate + Formate + ATP <=> ADP + Orthophosphate + 10-Formyltetrahydrofolate (R00943, EC 6.3.4.3). Catalysed by formate--tetrahydrofolate ligase: fhs (NCTC503_02496).

Tetrahydrofolate biosynthesis, GTP => THF (module M00126, partly present):
1. GTP => Formamidopyrimidine nucleoside triphosphate. GTP + H2O <=> Formamidopyrimidine nucleoside triphosphate (R00428, EC 3.5.4.16). Catalysed by GTP cyclohydrolase IA: folE (NCTC503_01066).
2. Formamidopyrimidine nucleoside triphosphate => 2,5-Diaminopyrimidine nucleoside triphosphate. Formamidopyrimidine nucleoside triphosphate + H2O <=> 2,5-Diaminopyrimidine nucleoside triphosphate + Formate (R05046, EC 3.5.4.16). Catalysed by GTP cyclohydrolase IA: folE.
3. 2,5-Diaminopyrimidine nucleoside triphosphate <=> 2,5-Diamino-6-(5'-triphosphoryl-3',4'-trihydroxy-2'-oxopentyl)-amino-4-oxopyrimidine (R05048, EC 3.5.4.16). Catalysed by GTP cyclohydrolase IA: folE.
4. 2,5-Diamino-6-(5'-triphosphoryl-3',4'-trihydroxy-2'-oxopentyl)-amino-4-oxopyrimidine => 7,8-Dihydroneopterin 3'-triphosphate. 7,8-Dihydroneopterin 3'-triphosphate + H2O <=> 2,5-Diamino-6-(5'-triphosphoryl-3',4'-trihydroxy-2'-oxopentyl)-amino-4-oxopyrimidine (R04639, EC 3.5.4.16). Catalysed by GTP cyclohydrolase IA: folE.
5. 7,8-Dihydroneopterin 3'-triphosphate => Dihydroneopterin phosphate. Reaction R04638.
6. Dihydroneopterin phosphate => 7,8-Dihydroneopterin. Reaction R04621.
- Alternative to steps 5-6: 7,8-Dihydroneopterin 3'-triphosphate => 7,8-Dihydroneopterin. 7,8-Dihydroneopterin 3'-triphosphate + 3 H2O <=> 7,8-Dihydroneopterin + 3 Orthophosphate (R04620, EC 3.1.3.1). Catalysed by alkaline phosphatase: phoA (NCTC503_02317).
7. 7,8-Dihydroneopterin => 6-(Hydroxymethyl)-7,8-dihydropterin. 7,8-Dihydroneopterin <=> Glycolaldehyde + 6-(Hydroxymethyl)-7,8-dihydropterin (R03504, EC 4.1.2.25). Catalysed by dihydroneopterin aldolase / 2-amino-4-hydroxy-6-hydroxymethyldihydropteridine diphosphokinase: sulD (NCTC503_01068).
8. 6-(Hydroxymethyl)-7,8-dihydropterin => 6-Hydroxymethyl-7,8-dihydropterin diphosphate. ATP + 6-(Hydroxymethyl)-7,8-dihydropterin <=> AMP + 6-Hydroxymethyl-7,8-dihydropterin diphosphate (R03503, EC 2.7.6.3). Catalysed by dihydroneopterin aldolase / 2-amino-4-hydroxy-6-hydroxymethyldihydropteridine diphosphokinase: sulD.
9. From the product of step 7: 6-(Hydroxymethyl)-7,8-dihydropterin => Dihydropteroate. 6-(Hydroxymethyl)-7,8-dihydropterin + 4-Aminobenzoate <=> Dihydropteroate + H2O (R03066, EC 2.5.1.15). Catalysed by dihydropteroate synthase: folP (NCTC503_01067).
10. From the product of step 8: 6-Hydroxymethyl-7,8-dihydropterin diphosphate => Dihydropteroate. 6-Hydroxymethyl-7,8-dihydropterin diphosphate + 4-Aminobenzoate <=> Diphosphate + Dihydropteroate (R03067, EC 2.5.1.15). Catalysed by dihydropteroate synthase: folP.
11. Dihydropteroate => Dihydrofolate. ATP + Dihydropteroate + L-Glutamate <=> ADP + Orthophosphate + Dihydrofolate (R02237, EC 6.3.2.12, 6.3.2.17). Catalysed by dihydrofolate synthase / folylpolyglutamate synthase: fgs (NCTC503_02057).
12. Dihydrofolate <=> Tetrahydrofolate. Tetrahydrofolate + NAD+ <=> Dihydrofolate + NADH + H+ (R00936, EC 1.5.1.3). Catalysed by dihydrofolate reductase: dfrA (NCTC503_00341). Alternatively: Tetrahydrofolate + NADP+ <=> Dihydrofolate + NADPH + H+ (R00939, EC 1.5.1.3). Catalysed by dihydrofolate reductase: dfrA.

Heme biosynthesis, plants and bacteria, glutamate => heme (module M00121, partly present):
1. L-Glutamate => L-Glutamyl-tRNA(Glu). tRNA(Glu) + L-Glutamate + ATP <=> L-Glutamyl-tRNA(Glu) + Diphosphate + AMP (R05578, EC 6.1.1.17). Catalysed by glutamyl-tRNA synthetase: gltX_2 (NCTC503_00971).
2. L-Glutamyl-tRNA(Glu) => (S)-4-Amino-5-oxopentanoate. L-Glutamyl-tRNA(Glu) + NADPH + H+ <=> (S)-4-Amino-5-oxopentanoate + tRNA(Glu) + NADP+ (R04109, EC 1.2.1.70). Catalysed by glutamyl-tRNA reductase: hemA (NCTC503_00577).
3. (S)-4-Amino-5-oxopentanoate => 5-Aminolevulinate. 5-Aminolevulinate <=> (S)-4-Amino-5-oxopentanoate (R02272, EC 5.4.3.8). Catalysed by glutamate-1-semialdehyde 2,1-aminomutase: hemL (NCTC503_00582).
4. 5-Aminolevulinate => Porphobilinogen. 2 5-Aminolevulinate <=> Porphobilinogen + 2 H2O (R00036, EC 4.2.1.24). Catalysed by porphobilinogen synthase: hemB (NCTC503_00581).
5. Porphobilinogen => Hydroxymethylbilane. 4 Porphobilinogen + H2O <=> Hydroxymethylbilane + 4 Ammonia (R00084, EC 2.5.1.61). Catalysed by hydroxymethylbilane synthase: hemC (NCTC503_00579).
6. Hydroxymethylbilane => Uroporphyrinogen III. Hydroxymethylbilane <=> Uroporphyrinogen III + H2O (R03165, EC 4.2.1.75). Catalysed by uroporphyrinogen III methyltransferase / synthase: cysG_2.
7. Uroporphyrinogen III => Coproporphyrinogen III. Uroporphyrinogen III <=> Coproporphyrinogen III + 4 CO2 (R03197, EC 4.1.1.37). Catalysed by uroporphyrinogen decarboxylase: hemE_2 (NCTC503_00355).
8. Coproporphyrinogen III => Protoporphyrinogen IX. Reaction R03220 or R06895.
9. Protoporphyrinogen IX => Protoporphyrin. Reaction R03222 or R09489 or R12605.
10. Protoporphyrin => Heme. Reaction R00310.

Cobalamin biosynthesis, aerobic, uroporphyrinogen III => precorrin 2 => cobyrinate a,c-diamide (module M00925, partly present):
1. Uroporphyrinogen III => Precorrin 2. Reaction R03194 (cysG_2), as in step 1 of module M00924.
2. Precorrin 2 => Precorrin 3A. S-Adenosyl-L-methionine + Precorrin 2 <=> S-Adenosyl-L-homocysteine + Precorrin 3A + H+ (R03948, EC 2.1.1.130). Catalysed by precorrin-2/cobalt-factor-2 C20-methyltransferase: cbiL.
3. Precorrin 3A => Precorrin 3B. Reaction R05217.
4. Precorrin 3B => Precorrin 4. S-Adenosyl-L-methionine + Precorrin 3B <=> S-Adenosyl-L-homocysteine + Precorrin 4 (R05180, EC 2.1.1.131). Catalysed by precorrin-3B C17-methyltransferase / cobalt-factor III methyltransferase: cbiH.
5. Precorrin 4 => Precorrin 5. S-Adenosyl-L-methionine + Precorrin 4 <=> S-Adenosyl-L-homocysteine + Precorrin 5 (R05181, EC 2.1.1.133). Catalysed by precorrin-4/cobalt-precorrin-4 C11-methyltransferase: cbiF.
6. Precorrin 5 => Precorrin 6X. Reaction R05219.
7. Precorrin 6X => Precorrin 6Y. Precorrin 6Y + NADP+ <=> Precorrin 6X + NADPH + H+ (R05150, EC 1.3.1.54). Catalysed by precorrin-6A/cobalt-precorrin-6A reductase: cbiJ.
8. Precorrin 6Y => Precorrin 8X. Reaction R05149.
9. Precorrin 8X <=> Hydrogenobyrinate (R05177, EC 5.4.99.61). Catalysed by precorrin-8X/cobalt-precorrin-8 methylmutase: cbiC.
10. Hydrogenobyrinate => Hydrogenobyrinate a,c diamide. Hydrogenobyrinate + 2 L-Glutamine + 2 ATP + 2 H2O <=> Hydrogenobyrinate a,c diamide + 2 Orthophosphate + 2 L-Glutamate + 2 ADP (R05224, EC 6.3.5.9). Catalysed by cobyrinic acid a,c-diamide synthase: cobB.
11. Hydrogenobyrinate a,c diamide => Cob(II)yrinate a,c diamide. Reaction R05227.

Pimeloyl-ACP biosynthesis, BioC-BioH pathway, malonyl-ACP => pimeloyl-ACP (module M00572, partly present):
1. Malonyl-[acyl-carrier protein] => Malonyl-[acp] methyl ester. Reaction R09543.
2. Malonyl-[acp] methyl ester => 3-Ketoglutaryl-[acp] methyl ester. Malonyl-[acp] methyl ester + Malonyl-[acyl-carrier protein] <=> 3-Ketoglutaryl-[acp] methyl ester + CO2 + Acyl-carrier protein (R10115, EC 2.3.1.179). Catalysed by 3-oxoacyl-[acyl-carrier-protein] synthase II: fabF_1 (NCTC503_02154), fabF_2 (NCTC503_02156), fabF_3 (NCTC503_02680).
3. 3-Ketoglutaryl-[acp] methyl ester => 3-Hydroxyglutaryl-[acp] methyl ester. 3-Ketoglutaryl-[acp] methyl ester + NADPH + H+ <=> 3-Hydroxyglutaryl-[acp] methyl ester + NADP+ (R10116, EC 1.1.1.100). Catalysed by 3-oxoacyl-[acyl-carrier protein] reductase: fabG_1 (NCTC503_00932), fabG_2 (NCTC503_02153), fabG_3 (NCTC503_02681).
4. 3-Hydroxyglutaryl-[acp] methyl ester => Enoylglutaryl-[acp] methyl ester. 3-Hydroxyglutaryl-[acp] methyl ester <=> Enoylglutaryl-[acp] methyl ester + H2O (R10117, EC 4.2.1.59). Catalysed by 3-hydroxyacyl-[acyl-carrier-protein] dehydratase: fabZ_1 (NCTC503_02151), fabZ_2 (NCTC503_02678).
5. Enoylglutaryl-[acp] methyl ester => Glutaryl-[acp] methyl ester. Reaction R10118.
6. Glutaryl-[acp] methyl ester => 3-Ketopimeloyl-[acp] methyl ester. Glutaryl-[acp] methyl ester + Malonyl-[acyl-carrier protein] <=> 3-Ketopimeloyl-[acp] methyl ester + CO2 + Acyl-carrier protein (R10119, EC 2.3.1.179). Catalysed by 3-oxoacyl-[acyl-carrier-protein] synthase II: fabF_1, fabF_2, fabF_3.
7. 3-Ketopimeloyl-[acp] methyl ester => 3-Hydroxypimeloyl-[acp] methyl ester. 3-Ketopimeloyl-[acp] methyl ester + NADPH + H+ <=> 3-Hydroxypimeloyl-[acp] methyl ester + NADP+ (R10120, EC 1.1.1.100). Catalysed by 3-oxoacyl-[acyl-carrier protein] reductase: fabG_1, fabG_2, fabG_3.
8. 3-Hydroxypimeloyl-[acp] methyl ester => Enoylpimeloyl-[acp] methyl ester. 3-Hydroxypimeloyl-[acp] methyl ester <=> Enoylpimeloyl-[acp] methyl ester + H2O (R10121, EC 4.2.1.59). Catalysed by 3-hydroxyacyl-[acyl-carrier-protein] dehydratase: fabZ_1, fabZ_2.
9. Enoylpimeloyl-[acp] methyl ester => Pimeloyl-[acyl-carrier protein] methyl ester. Reaction R10122.
10. Pimeloyl-[acyl-carrier protein] methyl ester => Pimeloyl-[acyl-carrier protein]. Reaction R09725.

Thiamine biosynthesis, prokaryotes, AIR (+ DXP/tyrosine) => TMP/TPP (module M00127, partly present):
1. Sulfur-carrier protein => Adenylyl-[sulfur-carrier protein]. Reaction R07459.
2. Adenylyl-[sulfur-carrier protein] => Thiocarboxy-[sulfur-carrier protein]. [Enzyme]-S-sulfanylcysteine + Adenylyl-[sulfur-carrier protein] + Reduced acceptor <=> AMP + Thiocarboxy-[sulfur-carrier protein] + [Enzyme]-cysteine + Acceptor (R07461, EC 2.8.1.4). Catalysed by tRNA uracil 4-sulfurtransferase: thiI (NCTC503_00275).
3. New starting compound: L-Tyrosine => Iminoglycine. L-Tyrosine + S-Adenosyl-L-methionine + Reduced acceptor <=> Iminoglycine + 4-Cresol + 5'-Deoxyadenosine + L-Methionine + Acceptor (R10246, EC 4.1.99.19). Catalysed by 2-iminoacetate synthase: thiH (NCTC503_02725).
4. 1-Deoxy-D-xylulose 5-phosphate + Iminoglycine + Thiocarboxy-[sulfur-carrier protein] => 2-[(2R,5Z)-2-Carboxy-4-methylthiazol-5(2H)-ylidene]ethyl phosphate. Reaction R10247.
5. 2-[(2R,5Z)-2-Carboxy-4-methylthiazol-5(2H)-ylidene]ethyl phosphate => 2-(2-Carboxy-4-methylthiazol-5-yl)ethyl phosphate. Reaction R09977.
6. New starting compound: Aminoimidazole ribotide => 4-Amino-2-methyl-5-(phosphooxymethyl)pyrimidine. Aminoimidazole ribotide + S-Adenosyl-L-methionine <=> 4-Amino-2-methyl-5-(phosphooxymethyl)pyrimidine + 5'-Deoxyadenosine + L-Methionine + Formate + CO (R03472, EC 4.1.99.17). Catalysed by phosphomethylpyrimidine synthase: thiC (NCTC503_01396).
7. 4-Amino-2-methyl-5-(phosphooxymethyl)pyrimidine => 4-Amino-5-hydroxymethyl-2-methylpyrimidine diphosphate. ATP + 4-Amino-2-methyl-5-(phosphooxymethyl)pyrimidine <=> ADP + 4-Amino-5-hydroxymethyl-2-methylpyrimidine diphosphate (R04509, EC 2.7.4.7). Catalysed by hydroxymethylpyrimidine/phosphomethylpyrimidine kinase: thiD (NCTC503_00548).
8. 4-Amino-5-hydroxymethyl-2-methylpyrimidine diphosphate + 2-(2-Carboxy-4-methylthiazol-5-yl)ethyl phosphate => Thiamin monophosphate. 4-Amino-5-hydroxymethyl-2-methylpyrimidine diphosphate + 2-(2-Carboxy-4-methylthiazol-5-yl)ethyl phosphate <=> Thiamin monophosphate + Diphosphate + CO2 (R10712, EC 2.5.1.3). Catalysed by thiamine-phosphate pyrophosphorylase: thiE (NCTC503_00550).
9. Thiamin monophosphate => Thiamin diphosphate. Reaction R00617.

De novo pyrimidine biosynthesis, glutamine (+ PRPP) => UMP (module M00051, partly present):
1. L-Glutamine => Carbamoyl phosphate. Reaction R00575.
2. Carbamoyl phosphate => N-Carbamoyl-L-aspartate. Carbamoyl phosphate + L-Aspartate <=> Orthophosphate + N-Carbamoyl-L-aspartate (R01397, EC 2.1.3.2). Catalysed by aspartate carbamoyltransferase catalytic subunit: pyrB (NCTC503_00833); aspartate carbamoyltransferase regulatory subunit: pyrI (NCTC503_00834).
3. N-Carbamoyl-L-aspartate => (S)-Dihydroorotate. (S)-Dihydroorotate + H2O <=> N-Carbamoyl-L-aspartate (R01993, EC 3.5.2.3). Catalysed by dihydroorotase: pyrC (NCTC503_00835).
4. (S)-Dihydroorotate => Orotate. (S)-Dihydroorotate + NAD+ <=> Orotate + H+ + NADH (R01869, EC 1.3.1.14). Catalysed by dihydroorotate dehydrogenase electron transfer subunit: pyrK_1 (NCTC503_00837); dihydroorotate dehydrogenase (NAD+) catalytic subunit: pyrD (NCTC503_00838).
5. Orotate + 5-Phospho-alpha-D-ribose 1-diphosphate => Orotidine 5'-phosphate. Orotidine 5'-phosphate + Diphosphate <=> Orotate + 5-Phospho-alpha-D-ribose 1-diphosphate (R01870, EC 2.4.2.10). Catalysed by orotate phosphoribosyltransferase: pyrE (NCTC503_00839).
6. Orotidine 5'-phosphate => UMP. Orotidine 5'-phosphate <=> UMP + CO2 (R00965, EC 4.1.1.23). Catalysed by orotidine-5'-phosphate decarboxylase: pyrF (NCTC503_00836).

Pantothenate biosynthesis, valine/L-aspartate => pantothenate (module M00119, partly present):
1. L-Valine <=> 3-Methyl-2-oxobutanoic acid. L-Valine + 2-Oxoglutarate <=> 3-Methyl-2-oxobutanoic acid + L-Glutamate (R01214, EC 2.6.1.42). Catalysed by branched-chain amino acid aminotransferase: ilvE_2 (NCTC503_01091).
2. 3-Methyl-2-oxobutanoic acid => 2-Dehydropantoate. 5,10-Methylenetetrahydrofolate + 3-Methyl-2-oxobutanoic acid + H2O <=> Tetrahydrofolate + 2-Dehydropantoate (R01226, EC 2.1.2.11). Catalysed by 3-methyl-2-oxobutanoate hydroxymethyltransferase: panB (NCTC503_02111).
3. 2-Dehydropantoate => (R)-Pantoate. Reaction R02472.
4. New starting compound: L-Aspartate => beta-Alanine. L-Aspartate <=> beta-Alanine + CO2 (R00489, EC 4.1.1.11). Catalysed by aspartate 1-decarboxylase: panD (NCTC503_02113).
5. (R)-Pantoate + beta-Alanine => Pantothenate. ATP + (R)-Pantoate + beta-Alanine <=> AMP + Diphosphate + Pantothenate (R02473, EC 6.3.2.1). Catalysed by pantoate--beta-alanine ligase: panC (NCTC503_02112).

Adenine ribonucleotide biosynthesis, IMP => ADP,ATP (module M00049, partly present):
1. IMP => N6-(1,2-Dicarboxyethyl)-AMP. GTP + IMP + L-Aspartate <=> GDP + Orthophosphate + N6-(1,2-Dicarboxyethyl)-AMP (R01135, EC 6.3.4.4). Catalysed by adenylosuccinate synthase: purA (NCTC503_02713).
2. N6-(1,2-Dicarboxyethyl)-AMP => AMP. N6-(1,2-Dicarboxyethyl)-AMP <=> Fumarate + AMP (R01083, EC 4.3.2.2). Catalysed by adenylosuccinate lyase: purB (NCTC503_01388).
3. AMP => ADP. ATP + AMP <=> 2 ADP (R00127, EC 2.7.4.3). Catalysed by adenylate kinase: adk (NCTC503_02418).
4. ADP => ATP. Reaction R00331.

Lipoic acid biosynthesis, plants and bacteria, octanoyl-ACP => dihydrolipoyl-E2/H (module M00881, partly present):
1. Octanoyl-[acp] => [Lipoyl-carrier protein E2]-N6-octanoyl-L-lysine. Reaction R12427.
2. [Lipoyl-carrier protein E2]-N6-octanoyl-L-lysine => Enzyme N6-(dihydrolipoyl)lysine. [Lipoyl-carrier protein E2]-N6-octanoyl-L-lysine + [Fe-S] cluster scaffold protein carrying a [4Fe-4S]2+ cluster + 2 S-Adenosyl-L-methionine + 2 Reduced [2Fe-2S] ferredoxin + 8 H+ <=> Enzyme N6-(dihydrolipoyl)lysine + [Fe-S] cluster scaffold protein + 2 Hydrogen sulfide + 4 Fe2+ + 2 L-Methionine + 2 5'-Deoxyadenosine + 2 Oxidized [2Fe-2S] ferredoxin (R12423, EC 2.8.1.8). Catalysed by lipoyl synthase: lipA (NCTC503_02728).
3. From the substrate of step 1: Octanoyl-[acp] => [Glycine cleavage system H]-N6-octanoyl-L-lysine. Reaction R12428.
4. [Glycine cleavage system H]-N6-octanoyl-L-lysine => Dihydrolipoylprotein. [Glycine cleavage system H]-N6-octanoyl-L-lysine + [Fe-S] cluster scaffold protein carrying a [4Fe-4S]2+ cluster + 2 S-Adenosyl-L-methionine + 2 Reduced [2Fe-2S] ferredoxin + 8 H+ <=> Dihydrolipoylprotein + [Fe-S] cluster scaffold protein + 2 Hydrogen sulfide + 4 Fe2+ + 2 L-Methionine + 2 5'-Deoxyadenosine + 2 Oxidized [2Fe-2S] ferredoxin (R12424, EC 2.8.1.8). Catalysed by lipoyl synthase: lipA.

Further reactions:
- D-Fructose 6-phosphate => D-Mannose 6-phosphate. D-Mannose 6-phosphate <=> D-Fructose 6-phosphate (R00772, EC 5.3.1.8). Catalysed by mannose-6-phosphate isomerase: pmi (NCTC503_02304).
- D-Glucose 1-phosphate => UDP-glucose. UTP + D-Glucose 1-phosphate <=> Diphosphate + UDP-glucose (R00289, EC 2.7.7.9). Catalysed by UTP--glucose-1-phosphate uridylyltransferase: gtaB (NCTC503_02005).
- Thiamin monophosphate => Thiamine. Thiamin monophosphate + H2O <=> Thiamine + Orthophosphate (R02135, EC 3.1.3.1). Catalysed by alkaline phosphatase: phoA.
- Thiamine => Thiamin diphosphate. ATP + Thiamine <=> AMP + Thiamin diphosphate (R00619, EC 2.7.6.2). Catalysed by thiamine pyrophosphokinase: thiN (NCTC503_01537).
- Dethiobiotin => Biotin. Dethiobiotin + Sulfur donor + 2 S-Adenosyl-L-methionine + 2 e- + 2 H+ <=> Biotin + 2 L-Methionine + 2 5'-Deoxyadenosine (R01078, EC 2.8.1.6). Catalysed by biotin synthase: bioB (NCTC503_02726).
- (2R)-O-Phospho-3-sulfolactate => (2R)-3-Sulfolactate. (2R)-O-Phospho-3-sulfolactate + H2O <=> (2R)-3-Sulfolactate + Orthophosphate (R05789, EC 3.1.3.71). Catalysed by 2-phosphosulfolactate phosphatase: comB (NCTC503_02533).
- 3-Aminopropanal => beta-Alanine. 3-Aminopropanal + NAD+ + H2O <=> beta-Alanine + NADH + H+ (R00904, EC 1.2.1.3). Catalysed by aldehyde dehydrogenase (NAD+): alkH (NCTC503_00479), aldA (NCTC503_02604).
- UMP <=> UDP. ATP + UMP <=> ADP + UDP (R00158, EC 2.7.4.22). Catalysed by uridylate kinase: pyrH (NCTC503_01438).
- D-Ribose 5-phosphate + D-Glyceraldehyde 3-phosphate + L-Glutamine => Pyridoxal phosphate. D-Ribose 5-phosphate + D-Glyceraldehyde 3-phosphate + L-Glutamine <=> Pyridoxal phosphate + L-Glutamate + 3 H2O + Orthophosphate (R10089, EC 4.3.3.6). Catalysed by pyridoxal 5'-phosphate synthase pdxS subunit: pdxS (NCTC503_02217).
- Chorismate => 4-Amino-4-deoxychorismate. Chorismate + L-Glutamine <=> 4-Amino-4-deoxychorismate + L-Glutamate (R01716, EC 2.6.1.85). Catalysed by para-aminobenzoate synthetase component II: pabA (NCTC503_01063); para-aminobenzoate synthetase component I: pabB (NCTC503_01064).
- 4-Amino-4-deoxychorismate => 4-Aminobenzoate. 4-Amino-4-deoxychorismate <=> 4-Aminobenzoate + Pyruvate (R05553, EC 4.1.3.38). Catalysed by 4-amino-4-deoxychorismate lyase: ilvE_1 (NCTC503_01065).
- Phylloquinone => Phylloquinol. Phylloquinone + NADH + H+ <=> Phylloquinol + NAD+ (R03816, EC 1.6.5.2). Catalysed by NAD(P)H dehydrogenase (quinone): ywrO (NCTC503_02571).
- GTP => 7,8-Dihydroneopterin 3'-triphosphate. GTP + H2O <=> 7,8-Dihydroneopterin 3'-triphosphate + Formate (R00424, EC 3.5.4.16). Catalysed by GTP cyclohydrolase IA: folE.
- 4-Methyl-5-(2-phosphooxyethyl)thiazole + 4-Amino-5-hydroxymethyl-2-methylpyrimidine diphosphate => Thiamin monophosphate. 4-Amino-5-hydroxymethyl-2-methylpyrimidine diphosphate + 4-Methyl-5-(2-phosphooxyethyl)thiazole <=> Diphosphate + Thiamin monophosphate (R03223, EC 2.5.1.3). Catalysed by thiamine-phosphate pyrophosphorylase: thiE.
- Menaquinone => Menaquinol. Menaquinone + H+ + NADH <=> Menaquinol + NAD+ (R02964, EC 1.6.5.2). Catalysed by NAD(P)H dehydrogenase (quinone): ywrO.
- NAD+ => NADP+. ATP + NAD+ <=> ADP + NADP+ (R00104, EC 2.7.1.23). Catalysed by NAD+ kinase: ppnK (NCTC503_01204).
- Dihydrofolate <=> Folate. Dihydrofolate + NAD+ <=> Folate + NADH + H+ (R02235, EC 1.5.1.3). Catalysed by dihydrofolate reductase: dfrA.
- Folate => Tetrahydrofolate. Tetrahydrofolate + 2 NAD+ <=> Folate + 2 NADH + 2 H+ (R00937, EC 1.5.1.3). Catalysed by dihydrofolate reductase: dfrA.
- Tetrahydrofolate <=> THF-L-glutamate. ATP + Tetrahydrofolate + L-Glutamate <=> ADP + Orthophosphate + THF-L-glutamate (R00942, EC 6.3.2.17). Catalysed by dihydrofolate synthase / folylpolyglutamate synthase: fgs.
- Folate => Tetrahydrofolate. Tetrahydrofolate + 2 NADP+ <=> Folate + 2 NADPH + 2 H+ (R00940, EC 1.5.1.3). Catalysed by dihydrofolate reductase: dfrA.
- Dihydrofolate <=> Folate. Dihydrofolate + NADP+ <=> Folate + NADPH + H+ (R02236, EC 1.5.1.3). Catalysed by dihydrofolate reductase: dfrA.
- 4-Amino-5-hydroxymethyl-2-methylpyrimidine => 4-Amino-2-methyl-5-(phosphooxymethyl)pyrimidine. ATP + 4-Amino-5-hydroxymethyl-2-methylpyrimidine <=> ADP + 4-Amino-2-methyl-5-(phosphooxymethyl)pyrimidine (R03471, EC 2.7.1.49). Catalysed by hydroxymethylpyrimidine/phosphomethylpyrimidine kinase: thiD.
- 5-(2-Hydroxyethyl)-4-methylthiazole => 4-Methyl-5-(2-phosphooxyethyl)thiazole. ATP + 5-(2-Hydroxyethyl)-4-methylthiazole <=> ADP + 4-Methyl-5-(2-phosphooxyethyl)thiazole (R04448, EC 2.7.1.50). Catalysed by hydroxyethylthiazole kinase: thiM (NCTC503_00549).
- Enzyme N6-(dihydrolipoyl)lysine <=> Enzyme N6-(lipoyl)lysine. Enzyme N6-(dihydrolipoyl)lysine + NAD+ <=> Enzyme N6-(lipoyl)lysine + NADH + H+ (R07618, EC 1.8.1.4). Catalysed by dihydrolipoyl dehydrogenase: lpdA (NCTC503_00419).
- L-Methionine => S-Adenosyl-L-methionine. Orthophosphate + Diphosphate + S-Adenosyl-L-methionine <=> ATP + L-Methionine + H2O (R00177, EC 2.5.1.6). Catalysed by S-adenosylmethionine synthetase: metK (NCTC503_02244).
- Nicotinate => Nicotinate D-ribonucleotide. Nicotinate D-ribonucleotide + Diphosphate + ADP + Orthophosphate <=> Nicotinate + 5-Phospho-alpha-D-ribose 1-diphosphate + ATP + H2O + H+ (R01724, EC 6.3.4.21). Catalysed by nicotinate phosphoribosyltransferase: pncB2 (NCTC503_00981).
- Cob(I)alamin => Cobamide coenzyme. ATP + Cob(I)alamin <=> Triphosphate + Cobamide coenzyme (R01492, EC 2.5.1.17). Catalysed by cob(I)alamin adenosyltransferase: yvqK; cob(I)alamin adenosyltransferase: cobO.
- L-Cysteine => [Enzyme]-S-sulfanylcysteine. [Enzyme]-cysteine + L-Cysteine <=> [Enzyme]-S-sulfanylcysteine + L-Alanine (R07460, EC 2.8.1.7). Catalysed by cysteine desulfurase: iscS (NCTC503_00274), nifS (NCTC503_01602).
- Octanoic acid => [Lipoyl-carrier protein E2]-N6-octanoyl-L-lysine. ATP + Octanoic acid + Lipoyl-carrier protein E2 <=> [Lipoyl-carrier protein E2]-N6-octanoyl-L-lysine + AMP + Diphosphate (R12429, EC 6.3.1.20). Catalysed by lipoate---protein ligase: lplA (NCTC503_02727).
- 7,8-Dihydrobiopterin => Tetrahydrobiopterin. Tetrahydrobiopterin + NADP+ <=> 7,8-Dihydrobiopterin + NADPH + H+ (R11765, EC 1.5.1.3). Catalysed by dihydrofolate reductase: dfrA.
- THF-polyglutamate <=> THF-polyglutamate. ATP + THF-polyglutamate(n) + L-Glutamate <=> ADP + Orthophosphate + THF-polyglutamate(n+1) (R04241, EC 6.3.2.17). Catalysed by dihydrofolate synthase / folylpolyglutamate synthase: fgs.

Modules complete in this genome:
- Riboflavin biosynthesis, plants and bacteria, GTP => riboflavin/FMN/FAD (M00125)
- C1-unit interconversion, prokaryotes (M00140)
- NAD biosynthesis, aspartate => quinolinate => NAD (M00115)
- Coenzyme A biosynthesis, pantothenate => CoA (M00120)
- Cobalamin biosynthesis, cobyrinate a,c-diamide => cobalamin (M00122)
- Cobalamin biosynthesis, anaerobic, uroporphyrinogen III => sirohydrochlorin => cobyrinate a,c-diamide (M00924)
